AGORA2 Streptococcus sanguinis SK1: Terpenoid backbone biosynthesis
Organism: Streptococcus sanguinis SK1
6 reactions and 4 genes.

1. geranylgeranyltranstransferase (GGTT), EC 2.5.1.81
   2-trans,6-trans,10-trans-geranylgeranyl diphosphate(3-) + Isopentenyl diphosphate => all-trans-Pentaprenyl diphosphate + Diphosphate  (cytosol)
   Genes: A0W71_RS03895
   MetaNetX MNXR71442

2. trans-pentaprenyltranstransferase (PPTT), EC 2.5.1.90
   Isopentenyl diphosphate + all-trans-Pentaprenyl diphosphate => all-trans-Hexaprenyl diphosphate + Diphosphate  (cytosol)
   Genes: A0W71_RS03895
   MetaNetX MNXR74519

3. trans-hexaprenyltranstransferase (HEXTT), EC 2.5.1.30
   all-trans-Hexaprenyl diphosphate + Isopentenyl diphosphate => all-trans-Heptaprenyl diphosphate + Diphosphate  (cytosol)
   Genes: A0W71_RS03895
   MetaNetX MNXR69238

4. all-trans-Heptaprenyltransferase (HETT), EC 2.5.1.90
   all-trans-Heptaprenyl diphosphate + Isopentenyl diphosphate => all-trans-Octaprenyl diphosphate + Diphosphate  (cytosol)
   Genes: A0W71_RS03895
   MetaNetX MNXR74518

5. dimethylallyl-diphosphate:leachianone-G 2-dimethylallyltransferase (LCNGDMAT)
   Dimethylallyl diphosphate + Leachianone G <=> Diphosphate + Sophoraflavanone G  (cytosol)
   Genes: A0W71_RS00330

6. 2-C-methyl-D-erythritol 4-phosphate cytidylyltransferase (MEPCT), EC 2.7.7.60
   2-C-methyl-D-erythritol 4-phosphate + CTP + H+ => 4-(cytidine 5-diphospho)-2-C-methyl-D-erythritol + Diphosphate  (cytosol)
   Genes: A0W71_RS04880 or ispD
   MetaNetX MNXR69431

Genes: A0W71_RS03895, A0W71_RS00330, A0W71_RS04880, ispD